iHsaEC21_CLEAN_with_HMPV_VBOF (MSBIDynamics/HMPV-Host-VBOF): superpathway of phospholipid biosynthesis I (bacteria)
Organism: an organism or community that the file does not name
3 reactions and 10 genes.
The model file names no subsystems; reactions are grouped by the subsystem or pathway that their identifiers have in BiGG, VMH, KEGG or MetaCyc, so a group may be only a fragment of its pathway.

reaction | equation | compartment | EC | gene rule | PMID
RXN-10462 | an acyl-[acyl-carrier protein] + Glycerol 3-phosphate ⇌ a soluble [acyl-carrier protein] + a 1-acyl-sn-glycerol 3-phosphate | CCO-CYTOSOL | 2.3.1.15 | (GPAT2 [G66_32105] and NDUFAB1 [HS00112]) or (GPAM [HS04350] and NDUFAB1 [HS00112]) or (AGPAT6 [HS08315] and NDUFAB1 [HS00112]) or (AGPAT9 [HS06534] and NDUFAB1 [HS00112]) | -
1-ACYLGLYCEROL-3-P-ACYLTRANSFER-RXN | an acyl-[acyl-carrier protein] + a 1-acyl-sn-glycerol 3-phosphate ⇌ a soluble [acyl-carrier protein] + a 1,2-diacyl-sn-glycerol 3-phosphate | CCO-CYTOSOL | 2.3.1.51 | (LPCAT4 [HS16664] and NDUFAB1 [HS00112]) or (LCLAT1 [HS10599] and NDUFAB1 [HS00112]) or (MBOAT2 [HS13986] and NDUFAB1 [HS00112]) or (ABHD5 [HS00306] and NDUFAB1 [HS00112]) | -
RXN-13313 | phosphatidylglycerolphosphate (1-oleoyl, 2-palmitoyl) + H2O ⇌ 1-oleoyl-2-palmitoyl-phosphatidylglycerol + Phosphate | CCO-CYTOSOL | 3.1.3.27 | PTPMT1 [HS03319] | -